Model Exported from COBRA Toolbox (emilpaulitz/PCM): MetaCyc:pyridoxal 5'-phosphate salvage II (plants)
Organism: an organism or community that the file does not name
8 reactions and 2 genes.

1. ATP:pyridoxal 5'-phosphotransferase (R00174), EC 2.7.1.35
   Adenosine 5-triphosphate + H+, proton + Pyridoxal + 0.447034 prot_standard => Adenosine 5-diphosphate + Pyridoxal phosphate  (chloroplast)
   Note: Imported from aragem model, gpr from Uniprot

2. pyridoxamine-5'-phosphate:oxygen oxidoreductase (deaminating) (R00277), EC 1.4.3.5
   H2O, water + O2, oxygen + H+, proton + Pyridoxamine phosphate + 0.499798 prot_Q9LTX3 => Pyridoxal phosphate + Hydrogen peroxide + Ammonia  (chloroplast)
   Genes: At5g49970
   Note: Imported from aragem model, gpr from Uniprot

3. pyridoxine 5'-phosphate:oxygen oxidoreductase (R00278), EC 1.4.3.5
   O2, oxygen + Pyridoxine phosphate + 0.499798 prot_Q9LTX3 => Pyridoxal phosphate + Hydrogen peroxide  (chloroplast)
   Genes: At5g49970
   Note: Imported from aragem model, gpr from Uniprot

4. pyridoxine:NADP+ 4-oxidoreductase (R01708), EC 1.1.1.65
   Nicotinamide adenine dinucleotide phosphate + Pyridoxine + 3.7271 prot_Q56Y42 => Nicotinamide adenine dinucleotide phosphate - reduced + H+, proton + Pyridoxal  (chloroplast)
   Genes: At5g53580
   Note: Imported from aragem model, gpr from Uniprot

5. pyridoxine:NADP+ 4-oxidoreductase (reversible) (R01708_REV), EC 1.1.1.65
   Nicotinamide adenine dinucleotide phosphate - reduced + H+, proton + Pyridoxal + 0.756709 prot_Q56Y42 => Nicotinamide adenine dinucleotide phosphate + Pyridoxine  (chloroplast)
   Genes: At5g53580
   Note: Imported from aragem model, gpr from Uniprot

6. ATP:pyridoxine 5'-phosphotransferase (R01909), EC 2.7.1.35
   Adenosine 5-triphosphate + H+, proton + Pyridoxine + 0.447034 prot_standard => Adenosine 5-diphosphate + Pyridoxine phosphate  (chloroplast)
   Note: Imported from aragem model, gpr from Uniprot

7. pyridoxine-5'-phosphate phosphohydrolase (R01911), EC 3.1.3.74
   H2O, water + Pyridoxine phosphate + 0.447034 prot_standard => Orthophosphate + 2 H+, proton + Pyridoxine  (chloroplast)
   Note: Imported from aragem model, gpr from Uniprot

8. ATP:pyridoxal 5'-phosphotransferase (R02493), EC 2.7.1.35
   Adenosine 5-triphosphate + H+, proton + Pyridoxamine + 0.447034 prot_standard => Adenosine 5-diphosphate + Pyridoxamine phosphate  (chloroplast)
   Note: Imported from aragem model, gpr from Uniprot